One subsystem of Escherichia coli str. K-12 substr. MG1655 (brsynth/rpExtractSink), a genome-scale metabolic model of Escherichia coli K-12: 4 reactions and 4 genes.
The model file names no subsystems; reactions are grouped by the subsystem or pathway that their identifiers have in BiGG, VMH, KEGG or MetaCyc, so a group may be only a fragment of its pathway.

1. R18C19F4, EC 2.6.1.62
   7,8-diaminononanoate + S-adenosyl-4-methylthio-2-oxobutanoate ⇌ 8-amino-7-oxononanoate + S-adenosyl-L-methionine  (cytoplasm)
   Genes: BIOA_ECOLI
   Rhea 16861, 16862; KEGG R03231; MetaNetX MNXR95806

2. R736E5B86, EC 2.3.1.47
   8-amino-7-oxononanoate + CoA + CO2 ⇌ H(+) + L-alanine + pimeloyl-CoA  (cytoplasm)
   Genes: BIOF_ECOLI
   Rhea 20712, 20713; KEGG R03210; MetaNetX MNXR95854

3. R8AB39667, EC 1.-.-.-
   H(+) + biotinate sulfoxide + NADPH → H2O + biotin + NADP(+)  (cytoplasm)
   Genes: BISC_ECOLI
   Rhea 30535, 30536; KEGG R10127; MetaNetX MNXR96326

4. REE0758A9, EC 6.3.3.3
   7,8-diaminononanoate + CO2 + ATP → 3 H(+) + dethiobiotin + ADP + phosphate  (cytoplasm)
   Genes: BIOD1_ECOLI
   Rhea 15805, 15806; KEGG R03182; MetaNetX MNXR97180

Genes: BIOA_ECOLI, BIOF_ECOLI, BISC_ECOLI, BIOD1_ECOLI

Subsystem: kegg:Biotin metabolism